Lactobacillus apodemi DSM 16634 = JCM 16172 (Tjmoutinho/Lactobacillus), a genome-scale metabolic model of Ligilactobacillus apodemi DSM 16634 = JCM 16172: subsystems with one or two reactions
The model file names no subsystems; reactions are grouped by the subsystem or pathway that their identifiers have in BiGG, VMH, KEGG or MetaCyc, so a group may be only a fragment of its pathway.

Sphingolipid metabolism
1. beta-D-Galactosyl-1,4-beta-D-glucosylceramide galactohydrolase (rxn11567_c), EC 3.2.1.23
   H2O + LacCer <=> Galactose + Glucocerebroside  (cytosol)
   Genes: 1423724_._4_._peg_._1619 or 1423724_._4_._peg_._253
2. beta-D-Galactosyl-1,4-beta-D-glucosylceramide galactohydrolase (rxn02409_c), EC 3.2.1.23
   H2O + LacCer <=> beta D-Galactose + Glucocerebroside  (cytosol)
   Genes: 1423724_._4_._peg_._1619 or 1423724_._4_._peg_._253

Limonene and pinene degradation
1. trans-2-Methyl-5-isopropylhexa-2,5-dienal dehydrogenase (rxn04271_c), EC 1.2.1.-
   H2O + NAD + trans-2-Methyl-5-isopropylhexa-2,5-dienal <=> NADH + 2 H+ + trans-2-Methyl-5-isopropylhexa-2,5-dienoic acid  (cytosol)
   Genes: 1423724_._4_._peg_._1146
2. cis-2-Methyl-5-isopropylhexa-2,5-dienal dehydrogenase (rxn04270_c), EC 1.2.1.-
   H2O + NAD + cis-2-Methyl-5-isopropylhexa-2,5-dienal <=> NADH + 2 H+ + cis-2-Methyl-5-isopropylhexa-2,5-dienoic acid  (cytosol)
   Genes: 1423724_._4_._peg_._1146

S-adenosyl-L-methionine cycle I
1. S-ribosylhomocysteine lyase (rxn05958_c), EC 4.4.1.21
   S-Ribosylhomocysteine => Homocysteine + 4-5-dihydroxy-2-3-pentanedione  (cytosol)
   Genes: 1423724_._4_._peg_._807

Methane metabolism
1. ATP:D-fructose-6-phosphate 1-phosphotransferase (rxn00545_c), EC 2.7.1.11
   ATP + D-fructose-6-phosphate <=> ADP + H+ + D-fructose-1,6-bisphosphate  (cytosol)
   Genes: 1423724_._4_._peg_._1291 or (1423724_._4_._peg_._1177 or 1423724_._4_._peg_._64 or 1423724_._4_._peg_._855)
2. D-fructose-1,6-bisphosphate D-glyceraldehyde-3-phosphate-lyase (glycerone-phosphate-forming) (rxn00786_c), EC 4.1.2.13
   D-fructose-1,6-bisphosphate <=> Glycerone-phosphate + Glyceraldehyde3-phosphate  (cytosol)
   Genes: 1423724_._4_._peg_._2061

(aminomethyl)phosphonate degradation
1. diphosphate phosphohydrolase (rxn00001_c), EC 3.6.1.1
   H2O + PPi => 2 Phosphate + H+  (cytosol)
   Genes: 1423724_._4_._peg_._1206

beta-Alanine metabolism
1. N-Acetyl-beta-alanine amidohydrolase (rxn00658_c), EC 3.5.1.21
   H2O + N-Acetyl-beta-alanine <=> Acetate + beta-Alanine  (cytosol)
   Genes: 1423724_._4_._peg_._124
2. beta-alanyl-CoA ammonia-lyase (acryloyl-CoA-forming) (rxn02182_c), EC 4.3.1.6
   beta-Alanyl-CoA <=> NH3 + Acrylyl-CoA  (cytosol)
   Genes: 1423724_._4_._peg_._625

Phosphonate and phosphinate metabolism
1. CTP:ethanolamine-phosphate cytidylyltransferase (rxn02961_c), EC 2.7.7.14
   CTP + Ciliatine <=> PPi + H+ + CMPciliatine  (cytosol)
   Genes: 1423724_._4_._peg_._970

Taurine and hypotaurine metabolism
1. ATP:acetate phosphotransferase (rxn00225_c), EC 2.7.2.1, 2.7.2.15
   ATP + Acetate <=> ADP + Acetylphosphate  (cytosol)
   Genes: 1423724_._4_._peg_._194 or 1423724_._4_._peg_._1982 or 1423724_._4_._peg_._460
2. acetyl-CoA:phosphate acetyltransferase (rxn00173_c), EC 2.3.1.8
   Phosphate + Acetyl-CoA <=> CoA + Acetylphosphate  (cytosol)
   Genes: 1423724_._4_._peg_._2084

Inositol phosphate metabolism
1. 1D-myo-Inositol 1-phosphate phosphohydrolase (rxn00881_c), EC 3.1.3.25
   H2O + Inositol 1-phosphate => Phosphate + L-Inositol  (cytosol)
   Genes: 1423724_._4_._peg_._1467
2. 1D-myo-Inositol 4-phosphate phosphohydrolase (rxn00882_c), EC 3.1.3.25
   H2O + Inositol 4-phosphate => Phosphate + L-Inositol  (cytosol)
   Genes: 1423724_._4_._peg_._1467

pyruvate fermentation to opines
1. N-(D-1-carboxyethyl)-beta-alanine:NAD+ oxidoreductase (beta-alanine-forming) (rxn00655_c), EC 1.5.1.26
   H2O + NAD + beta-Alanopine <=> NADH + Pyruvate + H+ + beta-Alanine  (cytosol)
   Genes: 1423724_._4_._peg_._1154 or 1423724_._4_._peg_._413

Phenylalanine metabolism
1. acetaldehyde:NAD+ oxidoreductase (CoA-acetylating) (rxn00171_c), EC 1.2.1.10
   NAD + CoA + Acetaldehyde <=> NADH + Acetyl-CoA + H+  (cytosol)
   Genes: 1423724_._4_._peg_._249
2. L-Phenylalanine:2-oxoglutarate aminotransferase (rxn00493_c), EC 2.6.1.1, 2.6.1.5, 2.6.1.57
   2-Oxoglutarate + L-Phenylalanine <=> L-Glutamate + Phenylpyruvate  (cytosol)
   Genes: 1423724_._4_._peg_._1203

L-proline biosynthesis II (from arginine)
1. L-Citrulline N5-carbamoyldihydrolase (rxn00465_c), EC 3.5.1.20
   H2O + 2 H+ + Citrulline <=> CO2 + NH3 + Ornithine  (cytosol)
   Genes: 1423724_._4_._peg_._1870 or 1423724_._4_._peg_._953

poly(ribitol phosphate) wall teichoic acid biosynthesis I (B. subtilis)
1. UDP-N-acetyl-D-mannosamine:N-acetyl-beta-D-glucosaminyldiphosphoundecaprenol beta-1,4-N-acetylmannosaminyltransferase (rxn03852_c), EC 2.4.1.187
   UDP-N-acetyl-D-mannosamine + Undecaprenyl diphospho N-acetyl-glucosamine <=> UDP + N-Acetyl-beta-D-mannosaminyl-1,4-N-acetyl-D- glucosaminyldiphosphoundecaprenol  (cytosol)
   Genes: 1423724_._4_._peg_._122

fructan biosynthesis
1. sucrose:sucrose 1'-beta-D-fructosyltransferase (rxn00012_c), EC 2.4.1.99
   2 Sucrose <=> D-Glucose + 1F-beta-D-Fructosylsucrose  (cytosol)
   Genes: 1423724_._4_._peg_._121

glycerol degradation I
1. glycerol transport in/out via diffusion reversible (rxn05581_c)
   Glycerol [cytosol] <=> Glycerol [extracellular]
   Genes: 1423724_._4_._peg_._2050 or 1423724_._4_._peg_._586

citrate lyase activation
1. ATP:3'-dephospho-CoA 5-triphosphoribosyltransferase (rxn09320_c), EC 2.4.2.52, 2.7.8.25
   ATP + Dephospho-CoA <=> Adenine + 2'-(5''-triphosphoribosyl)-3'-dephospho-CoA  (cytosol)
   Genes: 1423724_._4_._peg_._1563

Clavulanic acid biosynthesis
1. rxn03762 (rxn03762_c), EC 2.5.1.66
   L-Arginine + Glyceraldehyde3-phosphate <=> Phosphate + H+ + L-N2-(2-Carboxyethyl)arginine  (cytosol)
   Genes: 1423724_._4_._peg_._1553 or 1423724_._4_._peg_._650

Riboflavin metabolism
1. ATP:riboflavin 5'-phosphotransferase (rxn00392_c), EC 2.7.1.26
   ATP + Riboflavin <=> ADP + FMN + H+  (cytosol)
   Genes: 1423724_._4_._peg_._1381 and 1423724_._4_._peg_._1381
2. ATP:FMN adenylyltransferase (rxn00122_c), EC 2.7.7.2
   ATP + FMN => PPi + FAD  (cytosol)
   Genes: 1423724_._4_._peg_._1381 and 1423724_._4_._peg_._1381

Carbon fixation in photosynthetic organisms
1. Sedoheptulose 1,7-bisphosphate D-glyceraldehyde-3-phosphate-lyase (rxn01334_c), EC 4.1.2.-, 4.1.2.13
   Sedoheptulose 1,7-bisphosphate <=> Glycerone-phosphate + D-Erythrose4-phosphate  (cytosol)
   Genes: 1423724_._4_._peg_._2061
2. D-fructose-6-phosphate D-erythrose-4-phosphate-lyase (adding phosphate; acetyl-phosphate-forming) (rxn00548_c), EC 4.1.2.22
   Phosphate + D-fructose-6-phosphate => H2O + Acetylphosphate + D-Erythrose4-phosphate  (cytosol)
   Genes: 1423724_._4_._peg_._461

Synthesis and degradation of ketone bodies
1. acetyl-CoA:acetoacetyl-CoA C-acetyltransferase (thioester-hydrolysing, carboxymethyl-forming) (rxn01454_c), EC 2.3.3.10, 4.1.3.5
   H2O + Acetyl-CoA + Acetoacetyl-CoA => CoA + H+ + HMG-CoA  (cytosol)
   Genes: 1423724_._4_._peg_._1435

Ether lipid metabolism
1. rxn07261 (rxn07261_c), EC 2.7.8.1
   CMP + 2 H+ + Plasmenylethanolamine <=> CDPethanolamine + 1-Alkenyl-2-acylglycerol  (cytosol)
   Genes: 1423724_._4_._peg_._1494
2. CDPethanolamine:1-alkyl-2-acylglycerol ethanolaminephosphotransferase (rxn07100_c), EC 2.7.8.1
   CDPethanolamine + 1-Alkyl-2-acylglycerol <=> CMP + 2 H+ + 1-Alkyl-2-acylglycerophosphoethanolamine  (cytosol)
   Genes: 1423724_._4_._peg_._1494

Lipoic acid metabolism
1. ATP:lipoate adenylyltransferase (rxn07584_c), EC 2.7.7.63
   ATP + Lipoate <=> PPi + Lipoyl-AMP  (cytosol)
   Genes: 1423724_._4_._peg_._621

succinoglycan biosynthesis
1. UDP galactose:undecaprenyl-phosphate galactose phosphotransferase (rxn01119_c), EC 2.7.8.6
   UDP-galactose + Undecaprenylphosphate <=> UMP + alpha-D-Galactosyl-diphosphoundecaprenol  (cytosol)
   Genes: 1423724_._4_._peg_._27

Polycyclic aromatic hydrocarbon degradation
1. rxn03921 (rxn03921_c), EC 1.2.1.-
   H2O + NAD + 1-Hydroxy-2-naphthaldehyde <=> NADH + 2 H+ + 1-Hydroxy-2-naphthoate  (cytosol)
   Genes: 1423724_._4_._peg_._1146
2. 2-formylbenzoate:NAD+ oxidoreductase (rxn03915_c), EC 1.2.1.78
   H2O + NAD + o-Formylbenzoic acid <=> NADH + 2 H+ + Phthalate  (cytosol)
   Genes: 1423724_._4_._peg_._1146

Lysine degradation
1. 6-Amino-2-oxohexanoate cyclation (rxn02916_c)
   2-Oxo-6-aminocaproate => H2O + H+ + delta1-Piperideine-2-carboxylate  (cytosol)
2. N2-(D-1-carboxylethyl)-L-lysine:NADP+ oxidoreductase (L-lysine-forming) (rxn00314_c), EC 1.5.1.16
   H2O + NADP + Lysopine <=> NADPH + Pyruvate + L-Lysine + H+  (cytosol)
   Genes: 1423724_._4_._peg_._125

Chloroalkane and chloroalkene degradation
1. trans-3-Chloro-2-propene-1-ol:NAD+ oxidoreductase (rxn14054_c), EC 1.1.1.1
   NAD + trans-3-Chloro-2-propene-1-ol <=> NADH + H+ + 3-Chloroallyl aldehyde  (cytosol)
   Genes: 1423724_._4_._peg_._249 or 1423724_._4_._peg_._436 or 1423724_._4_._peg_._583 or 1423724_._4_._peg_._681
2. cis-3-Chloro-2-propene-1-ol:NAD+ oxidoreductase (rxn14089_c), EC 1.1.1.1
   NAD + cis-3-Chloro-2-propene-1-ol <=> NADH + H+ + cis-3-Chloroallyl aldehyde  (cytosol)
   Genes: 1423724_._4_._peg_._249 or 1423724_._4_._peg_._436 or 1423724_._4_._peg_._583 or 1423724_._4_._peg_._681

Flavone and flavonol biosynthesis
1. S-Adenosyl-L-methionine:5,7,4'-trihydroxyflavone 4'-O-methyltransferase (rxn02548_c), EC 2.1.1.75
   S-Adenosyl-L-methionine + Apigenin <=> S-Adenosyl-homocysteine + H+ + Acacetin  (cytosol)
   Genes: 1423724_._4_._peg_._368

rubber biosynthesis
1. Farnesyl diphosphate:Isopentenyl diphosphate farnesyl cistransferase (rxn03843_c), EC 2.5.1.-
   Isopentenyldiphosphate + Farnesyldiphosphate => PPi + H+ + trans,trans,cis-Geranylgeranyl diphosphate  (cytosol)
   Genes: 1423724_._4_._peg_._1393

Nitrogen metabolism
1. nitrite:NADP+ oxidoreductase (rxn00572_c), EC 1.7.1.2, 1.7.1.3
   H2O + NADP + Nitrite <=> NADPH + H+ + Nitrate  (cytosol)
   Genes: 1423724_._4_._peg_._841

Phenylalanine, tyrosine and tryptophan biosynthesis
1. L-arogenate:2-oxoglutarate aminotransferase (rxn01270_c), EC 2.6.1.57, 2.6.1.78
   Oxaloacetate + Pretyrosine <=> L-Aspartate + Prephenate  (cytosol)
   Genes: 1423724_._4_._peg_._1203

sophoraflavanone G biosynthesis
1. dimethylallyl-diphosphate:leachianone-G 2''-dimethylallyltransferase (rxn14090_c), EC 2.5.1.71
   DMAPP + Leachianone G <=> PPi + H+ + Sophoraflavanone G  (cytosol)
   Genes: 1423724_._4_._peg_._1007

glycerol degradation V
1. Phosphoenolpyruvate:glycerone phosphotransferase (rxn00745_c), EC 2.7.1.121
   Phosphoenolpyruvate + Glycerone <=> Pyruvate + Glycerone-phosphate  (cytosol)
   Genes: 1423724_._4_._peg_._587 or 1423724_._4_._peg_._587 or (1423724_._4_._peg_._588 or 1423724_._4_._peg_._589) or (1423724_._4_._peg_._590 or 1423724_._4_._peg_._591 or 1423724_._4_._peg_._592)

Fatty Acid Degradation
1. primary_alcohol:NAD+ oxidoreductase (rxn05871_c), EC 1.1.1.1, 1.1.1.71
   NAD + 1-Alcohol <=> NADH + H+ + RCHO  (cytosol)
   Genes: 1423724_._4_._peg_._249 or 1423724_._4_._peg_._436 or 1423724_._4_._peg_._583 or 1423724_._4_._peg_._681
2. Acetyl-CoA:acetyl-CoA C-acetyltransferase (rxn00178_c), EC 2.3.1.9
   2 Acetyl-CoA => CoA + Acetoacetyl-CoA  (cytosol)

heterolactic fermentation
1. rxn11040 (rxn11040_c), EC 1.1.1.343, 1.1.1.44
   NAD + 6-Phospho-D-gluconate <=> NADH + CO2 + D-Ribulose5-phosphate  (cytosol)
   Genes: 1423724_._4_._peg_._1440

Tryptophan metabolism
1. rxn03366 (rxn03366_c), EC 1.2.1.-
   H2O + NADP + 5-(2'-Formylethyl)-4,6-dihydroxypicolinate <=> NADPH + 2 H+ + 5-(2'-Carboxyethyl)-4,6-dihydroxypicolinate  (cytosol)
   Genes: 1423724_._4_._peg_._1146
2. rxn03365 (rxn03365_c), EC 1.2.1.-
   H2O + NAD + 5-(2'-Formylethyl)-4,6-dihydroxypicolinate <=> NADH + 2 H+ + 5-(2'-Carboxyethyl)-4,6-dihydroxypicolinate  (cytosol)
   Genes: 1423724_._4_._peg_._1146

ATP biosynthesis
1. F(1)-ATPase (rxn10042_c), EC 3.6.3.14, 7.1.2.2
   ADP [cytosol] + Phosphate [cytosol] + 4 H+ [extracellular] <=> H2O [cytosol] + ATP [cytosol] + 3 H+ [cytosol]
   Genes: 1423724_._4_._peg_._1555 and 1423724_._4_._peg_._1556 and 1423724_._4_._peg_._1557 and 1423724_._4_._peg_._1558 and 1423724_._4_._peg_._1559

D-Alanine metabolism
1. alanine racemase (rxn00283_c), EC 5.1.1.1
   L-Alanine <=> D-Alanine  (cytosol)
   Genes: 1423724_._4_._peg_._80 or 1423724_._4_._peg_._1684
2. D-AlanineD-Alanine ligase (ADP-forming) (rxn00851_c), EC 6.3.2.4
   ATP + 2 D-Alanine => ADP + Phosphate + H+ + Ala-Ala  (cytosol)

Lipopolysaccharide biosynthesis
1. CTP:3-deoxy-D-manno-octulosonate cytidylyltransferase (rxn02405_c), EC 2.7.7.38
   CTP + KDO => PPi + H+ + CMP-KDO  (cytosol)
   Genes: 1423724_._4_._peg_._1392

superpathway of methylglyoxal degradation
1. D-lactate dehydrogenase (rxn08783_c), EC 1.1.-.-, 1.1.2.4, 1.1.5.-
   D-Lactate + Ubiquinone-8 => Pyruvate + Ubiquinol-8  (cytosol)
   Genes: 1423724_._4_._peg_._1084

aerobic respiration I (cytochrome c)
1. dihydronicotinamide adenine dinucleotide-coenzyme Q reductase (rxn08975_c), EC 1.6.5.2, 1.6.5.3, 1.6.5.9
   NADH + H+ + Ubiquinone-8 => NAD + Ubiquinol-8  (cytosol)
   Genes: 1423724_._4_._peg_._75

dibenzothiophene desulfurization
1. 2'-hydroxybiphenyl-2-sulfinate sulfohydrolase (rxn05060_c), EC 3.13.1.3
   H2O + 2'-Hydroxybiphenyl-2-sulfinate <=> Sulfite + 2-Biphenylol  (cytosol)
   Genes: 1423724_._4_._peg_._2015

lactose degradation II
1. 3-Ketolactose galactohydrolase (rxn03273_c), EC 3.2.1.23
   H2O + 3-Ketolactose <=> beta-D-Glucose + 3-Keto-beta-D-galactose  (cytosol)
   Genes: 1423724_._4_._peg_._1619 or 1423724_._4_._peg_._253

Carotenoid biosynthesis
1. violaxanthin-neoxanthin isomerase (epoxide-opening) (rxn04757_c), EC 5.3.99.9
   Violaxanthin <=> Neoxanthin  (cytosol)
   Genes: 1423724_._4_._peg_._109 or 1423724_._4_._peg_._1572 or 1423724_._4_._peg_._447 or 1423724_._4_._peg_._451 or 1423724_._4_._peg_._462
2. violaxanthin-neoxanthin isomerase (epoxide-opening) (rxn04760_c), EC 5.3.99.9
   9'-cis-Neoxanthin <=> 9-cis-Violaxanthin  (cytosol)
   Genes: 1423724_._4_._peg_._109 or 1423724_._4_._peg_._1572 or 1423724_._4_._peg_._447 or 1423724_._4_._peg_._451 or 1423724_._4_._peg_._462

Cyanoamino acid metabolism
1. (Z)-phenylacetaldehyde-oxime hydro-lyase (rxn07454_c), EC 4.99.1.7
   (Z)-Phenylacetaldehyde oxime <=> H2O + Benzyl cyanide  (cytosol)
   Genes: 1423724_._4_._peg_._80

Metabolism of xenobiotics by cytochrome P450
1. Trichloroethanol:NAD+ oxidoreductase (rxn04908_c), EC 1.1.1.1
   NADH + H+ + Chloral hydrate <=> H2O + NAD + Trichloroethanol  (cytosol)
   Genes: 1423724_._4_._peg_._249 or 1423724_._4_._peg_._436 or 1423724_._4_._peg_._583 or 1423724_._4_._peg_._681

Glycerolipid metabolism
1. ATP:glycerol 3-phosphotransferase (rxn00615_c), EC 2.7.1.30
   ATP + Glycerol <=> ADP + H+ + Glycerol-3-phosphate  (cytosol)
   Genes: 1423724_._4_._peg_._585
2. Glycerol:NAD+ oxidoreductase (rxn00763_c), EC 1.1.1.-, 1.1.1.1, 1.1.1.21
   NAD + Glycerol <=> NADH + H+ + D-Glyceraldehyde  (cytosol)
   Genes: 1423724_._4_._peg_._249 or 1423724_._4_._peg_._436 or 1423724_._4_._peg_._583 or 1423724_._4_._peg_._681

Glycosphingolipid biosynthesis - ganglio series
1. CMP-N-acetylneuraminate:alpha-N-acetylneuraminyl-2,3-beta-D-galactoside alpha-2,8-N-acetylneuraminyltransferase (rxn06735_c), EC 2.4.99.8
   CMP-N-acetylneuraminate + GM3 <=> CMP + H+ + GD3  (cytosol)
   Genes: 1423724_._4_._peg_._1073
2. D-Galactosyl-N-acetyl-D-galactosaminyl-(N-acetylneuraminyl)-D- galactosyl-D-glucosylceramide galactohydrolase (rxn11612_c), EC 3.2.1.23
   H2O + GM1 <=> Galactose + GM2  (cytosol)
   Genes: 1423724_._4_._peg_._1619 or 1423724_._4_._peg_._253

Benzoate degradation
1. 4-Carboxymuconolactone carboxy-lyase (rxn02483_c), EC 4.1.1.44
   H+ + 4-Carboxymuconolactone => CO2 + 3-oxoadipate-enol-lactone  (cytosol)
   Genes: 1423724_._4_._peg_._2017
2. 4-hydroxybenzoate,NADPH:oxygen oxidoreductase (1-hydroxylating, decarboxylating) (rxn00963_c), EC 1.14.13.64
   H2O + NADP + CO2 + Quinol => NADPH + O2 + 2 H+ + 4-Hydroxybenzoate  (cytosol)

L-methionine salvage from L-homocysteine
1. S-methylmethionine homocysteine transmethylase (rxn08703_c), EC 2.1.1.10
   Homocysteine + S-Methyl-L-methionine <=> 2 L-Methionine + H+  (cytosol)
   Genes: 1423724_._4_._peg_._351

long-chain fatty acid activation
1. acyl-coenzyme A ligase (rxn09449_c), EC 6.2.1.3
   ATP + CoA + ocdca => PPi + AMP + H+ + strcoa  (cytosol)
   Genes: 1423724_._4_._peg_._1818
2. acyl-coenzyme A ligase (rxn05736_c), EC 6.2.1.3
   ATP + CoA + Myristic acid => PPi + AMP + H+ + Myristoyl-CoA  (cytosol)
   Genes: 1423724_._4_._peg_._1818

L-lysine biosynthesis V
1. rxn04658 (rxn04658_c), EC 1.2.1.-
   NADPH + H+ + N2-Acetyl-L-aminoadipyl-delta-phosphate => NADP + Phosphate + N2-Acetyl-L-aminoadipate semialdehyde  (cytosol)
   Genes: 1423724_._4_._peg_._1146

Drug metabolism - other enzymes
1. 5-fluorouridine monophosphate:diphosphate phospho-alpha-D-ribosyl-transferase (rxn11759_c), EC 2.4.2.10
   PRPP + 5-FU <=> PPi + 5-Fluorouridine monophosphate  (cytosol)
   Genes: 1423724_._4_._peg_._869
2. 5'-deoxy-5-fluorocytidine aminohydrolase (rxn11749_c), EC 3.5.4.5
   H2O + H+ + 5'-Deoxy-5-fluorocytidine <=> NH3 + Doxifluridine  (cytosol)
   Genes: 1423724_._4_._peg_._1070

C5-Branched dibasic acid metabolism
1. methyloxaloacetate carboxy-lyase (2-oxobutanoate-forming) (rxn00736_c), EC 4.1.1.3
   CO2 + 2-Oxobutyrate <=> H+ + Methyloxaloacetate  (cytosol)
   Genes: 1423724_._4_._peg_._1236

Tyrosine metabolism
1. 3,4-Dihydroxyphenylethyleneglycol:NAD+ oxidoreductase (rxn03333_c), EC 1.1.1.1
   NAD + 3,4-Dihydroxyphenylethyleneglycol <=> NADH + H+ + 3,4-Dihydroxymandelaldehyde  (cytosol)
   Genes: 1423724_._4_._peg_._249 or 1423724_._4_._peg_._436 or 1423724_._4_._peg_._583 or 1423724_._4_._peg_._681

sedoheptulose bisphosphate bypass
1. ATP:Sedoheptulose 7-phosphate 1-phosphotransferase (rxn01343_c), EC 2.7.1.11
   ATP + Sedoheptulose7-phosphate <=> ADP + H+ + Sedoheptulose 1,7-bisphosphate  (cytosol)
   Genes: 1423724_._4_._peg_._1291 or (1423724_._4_._peg_._1177 or 1423724_._4_._peg_._64 or 1423724_._4_._peg_._855)

pentose phosphate pathway (oxidative branch) I
1. D-glucose-6-phosphate:NADP+ 1-oxidoreductase (rxn00604_c), EC 1.1.1.363, 1.1.1.49
   NADP + D-glucose-6-phosphate <=> NADPH + H+ + 6-phospho-D-glucono-1-5-lactone  (cytosol)
   Genes: 1423724_._4_._peg_._1598

Folate biosynthesis
1. 7,8-dihydropteroate:L-glutamate ligase (ADP-forming) (rxn01603_c), EC 6.3.2.12, 6.3.2.17
   ATP + L-Glutamate + Dihydropteroate => ADP + Phosphate + H+ + Dihydrofolate  (cytosol)
   Genes: 1423724_._4_._peg_._1514 and 1423724_._4_._peg_._1514
2. Tetrahydrofolate:L-glutamate gamma-ligase (ADP-forming) (rxn00689_c), EC 6.3.2.17
   ATP + L-Glutamate + Tetrahydrofolate => ADP + Phosphate + H+ + THF-L-glutamate  (cytosol)
   Genes: 1423724_._4_._peg_._1514 and 1423724_._4_._peg_._1514

2'-deoxymugineic acid phytosiderophore biosynthesis
1. S-adenosyl-L-methionine:S-adenosyl-L-methionine 3-amino-3-carboxypropyltransferase (rxn00055_c), EC 2.5.1.43
   3 S-Adenosyl-L-methionine <=> 4 H+ + 3 5-Methylthioadenosine + Nicotianamine  (cytosol)
   Genes: 1423724_._4_._peg_._1675

superpathway of pentose and pentitol degradation
1. D-Arabinonate hydro-lyase (rxn02172_c), EC 4.2.1.5
   D-Arabinonate <=> H2O + 2-Dehydro-3-deoxy-D-xylonate  (cytosol)
   Genes: 1423724_._4_._peg_._936

superpathway of chorismate metabolism
1. 1,4-dihydroxy-2-naphthoate octaprenyltransferase (rxn08333_c), EC 2.5.1.74
   1-4-Dihydroxy-2-naphthoate + Farnesylfarnesylgeraniol => CO2 + PPi + 2-Demethylmenaquinol 8  (cytosol)
2. S-adenosylmethione:2-demthylmenaquinole methyltransferase (menaquinone 8) (rxn08130_c), EC 2.1.1.163
   S-Adenosyl-L-methionine + 2-Demethylmenaquinol 8 => S-Adenosyl-homocysteine + H+ + Menaquinol 8  (cytosol)

glycine betaine biosynthesis IV (from glycine)
1. S-adenosyl-L-methionine:N,N-dimethylglycine N-methyltransferase (rxn05011_c), EC 2.1.1.-, 2.1.1.157, 2.1.1.161
   S-Adenosyl-homocysteine + H+ + BET => S-Adenosyl-L-methionine + Dimethylglycine  (cytosol)
2. S-adenosyl-L-methionine:sarcosine N-methyltransferase (rxn05010_c), EC 2.1.1.-, 2.1.1.156, 2.1.1.157
   S-Adenosyl-homocysteine + H+ + Dimethylglycine => S-Adenosyl-L-methionine + Sarcosine  (cytosol)

L-isoleucine degradation I
1. (S)-3-methyl-2-oxopentanoate:NAD+ 2-oxidoreductase (CoA-methylbutanoylating) (rxn02269_c), EC 1.2.1.-, 1.2.1.25
   NAD + CoA + 3MOP => NADH + CO2 + 2-Methylbutyryl-CoA  (cytosol)

L-leucine degradation I
1. 4-methyl-2-oxopentanoate:NAD+ oxidoreductase (CoA-mehtylpropanoylating) (rxn01207_c), EC 1.2.1.25
   NAD + CoA + 4MOP => NADH + CO2 + Isovaleryl-CoA  (cytosol)

enterobacterial common antigen biosynthesis
1. UDP-N-acetyl-D-glucosamine:undecaprenyl-phosphate N-acetyl-D-glucosamine phosphotransferase (rxn08040_c), EC 2.7.8.33
   UDP-N-acetylglucosamine + Undecaprenylphosphate => UMP + Undecaprenyl diphospho N-acetyl-glucosamine  (cytosol)

superpathway of ergosterol biosynthesis I
1. Squalene synthase (rxn04147_c), EC 2.5.1.21
   NADP + 2 PPi + H+ + Supraene => NADPH + 2 Farnesyldiphosphate  (cytosol)